One subsystem of Ruminococcus sp. 5_1_39BFAA (cgj-tang/MAMBO_MCMC_run), a genome-scale metabolic model of Ruminococcus sp. 5: 3 reactions and 4 genes.
The model file names no subsystems; reactions are grouped by the subsystem or pathway that their identifiers have in BiGG, VMH, KEGG or MetaCyc, so a group may be only a fragment of its pathway.

1. 2 dehydropantoate 2 reductase, EC 1.1.1.169
   2-Dehydropantoate + H+ + NADPH <-> NADP+ + (R)-Pantoate  (cytosol)
   Genes: 0000000.0.peg.1247 or 0000000.0.peg.603

2. Phosphopantetheine adenylyltransferase (EC 2.7.7.3)
   ATP + H+ + Pantetheine 4'-phosphate -> Dephospho-CoA + Diphosphate  (cytosol)
   Genes: 0000000.0.peg.5

3. (R)-4-Phosphopantothenate:L-cysteine ligase EC:6.3.2.5
   D-4'-Phosphopantothenate + CTP + L-cysteine -> N-((R)-4-Phosphopantothenoyl)-L-cysteine + CMP + H+ + Diphosphate  (cytosol)
   Genes: 0000000.0.peg.1233

Genes: 0000000.0.peg.1247, 0000000.0.peg.603, 0000000.0.peg.5, 0000000.0.peg.1233

Subsystem: COA SYNTHESIS